One subsystem of output_orthofinder_from_UTI89 (PaulineGHG/aucomana), a genome-scale metabolic model of an organism or community that the file does not name: 4 reactions and 5 genes.

1. 2,3,4-saturated fatty acyl-CoA synthetase
   a 2,3,4-saturated fatty acid + CoA + ATP → a 2,3,4-saturated fatty acyl CoA + diphosphate + AMP  (cytosol)
   Genes: ECIAI1_1874

2. putative crotonase
   a (2E)-2-enoyl-CoA + H2O → a 2,3,4-saturated (3S)-3-hydroxyacyl-CoA  (cytosol)
   Genes: ECIAI1_4039

3. putative enzyme
   a 2,3,4-saturated (3S)-3-hydroxyacyl-CoA + NAD+ → NADH + a 2,3,4-saturated 3-oxoacyl-CoA + H+  (cytosol)
   Genes: (ECIAI1_2418) or (ECIAI1_4039)

4. acetyl-CoA acetyltransferase
   CoA + a 2,3,4-saturated 3-oxoacyl-CoA → a 2,3,4-saturated fatty acyl CoA + acetyl-CoA  (cytosol)
   Genes: (ECIAI1_4038) or (ECIAI1_2419)

Genes: ECIAI1_1874, ECIAI1_4039, ECIAI1_4038, ECIAI1_2419, ECIAI1_2418

Subsystem: fatty acid beta-oxidation VI (peroxisome)